Nucleotide Salvage Pathway in Alkaliphilus transvaalensis ATCC 700919
Subsystem of EMBL GEMs Alkaliphilus transvaalensis ATCC 700919, a genome-scale metabolic model of Alkaliphilus transvaalensis ATCC 700919. It holds 88 reactions and 54 genes.
The model file names no subsystems; reactions are grouped by the subsystem or pathway that their identifiers have in BiGG, VMH, KEGG or MetaCyc, so a group may be only a fragment of its pathway.

1. Adenylate kinase, EC 2.7.4.3
   AMP + ATP ⇌ 2 ADP  (cytosol)
   Genes: WP_026477634.1

2. Adentylate kinase (GTP), EC 2.7.4.4
   AMP + GTP ⇌ ADP + GDP  (cytosol)
   Genes: WP_026477634.1

3. ADPribose diphosphatase, EC 3.6.1.13
   ADPribose + H2O → AMP + 2 H+ + Alpha-D-Ribose 5-phosphate  (cytosol)
   Genes: WP_034327396.1 or WP_051569121.1

4. Ap4A synthetase, EC 2.7.7
   2 ATP + H+ → P1,P4-Bis(5'-adenosyl) tetraphosphate + Diphosphate  (cytosol)
   Genes: WP_026477006.1

5. Ap4A hydrolase, EC 3.6.1.41
   P1,P4-Bis(5'-adenosyl) tetraphosphate + H2O → 2 ADP + 2 H+  (cytosol)

6. ATP amine hydrolysis (spontaneous), EC 3.5.4.18
   ATP + H+ + H2O → ITP + Ammonium  (cytosol)
   Genes: none (spontaneous)

7. Adentylate kinase (ITP)
   AMP + ITP ⇌ ADP + IDP  (cytosol)
   Genes: WP_026477634.1

8. Nucleoside-triphosphatase (ITP), EC 3.6.1.5
   H2O + ITP → H+ + IDP + Phosphate  (cytosol)
   Genes: WP_026476446.1

9. Nucleoside triphosphate pyrophosphorylase (itp), EC 3.6.1.8
   H2O + ITP → H+ + IMP + Diphosphate  (cytosol)
   Genes: WP_026477294.1 or WP_026478876.1

10. 5'-nucleotidase (IMP), EC 3.1.3.5
   H2O + IMP → Inosine + Phosphate  (cytosol)
   Genes: WP_026477911.1

11. Insosine kinase, EC 2.7.1.73
   ATP + Inosine → ADP + H+ + IMP  (cytosol)

12. Cytidylate kinase (CMP), EC 2.7.4.25
   ATP + CMP ⇌ ADP + CDP  (cytosol)
   Genes: WP_026477894.1

13. Pyruvate kinase(4), EC 2.7.1.40
   CDP + H+ + Phosphoenolpyruvate → CTP + Pyruvate  (cytosol)

14. Nucleoside-triphosphatase (CTP), EC 3.6.1.5
   CTP + H2O → CDP + H+ + Phosphate  (cytosol)
   Genes: WP_026476446.1

15. Ribonucleoside-diphosphate reductase (CDP), EC 1.17.4.1
   CDP + Reduced thioredoxin → DCDP + H2O + Oxidized thioredoxin  (cytosol)
   Genes: WP_026477794.1

16. Cytidylate kinase (dCMP), EC 2.7.4.25
   ATP + DCMP ⇌ ADP + DCDP  (cytosol)
   Genes: WP_026477894.1

17. Nucleoside triphosphate pyrophosphorylase (ctp), EC 3.6.1.8
   CTP + H2O → CMP + H+ + Diphosphate  (cytosol)
   Genes: WP_026477294.1 or WP_051569121.1

18. Ribonucleoside triphosphate reductase  CTP, EC 1.17.4.2
   CTP + Reduced thioredoxin → DCTP + H2O + Oxidized thioredoxin  (cytosol)
   Genes: WP_051569203.1

19. Nucleoside triphosphate pyrophosphorylase (dctp), EC 3.6.1.65
   DCTP + H2O → DCMP + H+ + Diphosphate  (cytosol)
   Genes: WP_026477294.1 or WP_051569121.1

20. 5'-nucleotidase (dCMP), EC 3.1.3.89
   DCMP + H2O → Deoxycytidine + Phosphate  (cytosol)
   Genes: WP_026477911.1 or WP_026478446.1 or WP_084281427.1

21. Deoxycytidine deaminase, EC 3.5.4.5
   Deoxycytidine + H+ + H2O → Deoxyuridine + Ammonium  (cytosol)
   Genes: WP_026476308.1 or WP_026478571.1

22. Deoxyuridine kinase (ATP:Deoxyuridine), EC 2.7.1.21
   ATP + Deoxyuridine → ADP + DUMP + H+  (cytosol)
   Genes: WP_026477341.1

23. 5'-nucleotidase (dUMP), EC 3.1.3.89
   DUMP + H2O → Deoxyuridine + Phosphate  (cytosol)
   Genes: WP_026477911.1 or WP_026478446.1 or WP_026478763.1 or WP_084281427.1

24. Deoxyuridine phosphorylase, EC 2.4.2.4
   Deoxyuridine + Phosphate ⇌ 2-Deoxy-D-ribose 1-phosphate + Uracil  (cytosol)
   Genes: WP_026477941.1 or WP_026478357.1

25. Purine-nucleoside phosphorylase (Deoxyadenosine), EC 2.4.2.1
   Deoxyadenosine + Phosphate ⇌ 2-Deoxy-D-ribose 1-phosphate + Adenine  (cytosol)
   Genes: WP_026478357.1

26. Purine-nucleoside phosphorylase (Deoxyguanosine), EC 2.4.2.4
   Deoxyguanosine + Phosphate ⇌ 2-Deoxy-D-ribose 1-phosphate + Guanine  (cytosol)

27. Purine-nucleoside phosphorylase (Deoxyinosine), EC 2.4.2.4
   Deoxyinosine + Phosphate ⇌ 2-Deoxy-D-ribose 1-phosphate + Hypoxanthine  (cytosol)

28. Thymidine phosphorylase, EC 2.4.2.4
   Phosphate + Thymidine ⇌ 2-Deoxy-D-ribose 1-phosphate + Thymine  (cytosol)
   Genes: WP_026477941.1

29. Hypoxanthine dehydrogenase, EC 1.17.1.4
   H2O + Hypoxanthine + NAD+ → H+ + NADH + Xanthine  (cytosol)
   Genes: WP_026476721.1 or WP_051569105.1 or WP_051569191.1 or (WP_026477882.1 and WP_026477883.1 and WP_026477884.1)

30. Xanthine dehydrogenase, EC 1.17.1.4
   H2O + NAD+ + Xanthine → H+ + NADH + Urate  (cytosol)
   Genes: WP_026476721.1 or WP_051569105.1 or WP_051569191.1 or (WP_026477882.1 and WP_026477883.1 and WP_026477884.1)

31. Xanthine phosphoribosyltransferase, EC 2.4.2.8
   5-Phospho-alpha-D-ribose 1-diphosphate + Xanthine → Diphosphate + Xanthosine 5'-phosphate  (cytosol)
   Genes: WP_026478541.1

32. 5'-nucleotidase (XMP), EC 3.1.3.5
   H2O + Xanthosine 5'-phosphate → Phosphate + Xanthosine  (cytosol)
   Genes: WP_026477911.1 or WP_026478446.1

33. Xanthosine hydrolase, EC 3.2.2.1
   H2O + Xanthosine → D-Ribose + Xanthine  (cytosol)

34. Hypoxanthine phosphoribosyltransferase (Hypoxanthine), EC 2.4.2.8
   Hypoxanthine + 5-Phospho-alpha-D-ribose 1-diphosphate → IMP + Diphosphate  (cytosol)
   Genes: WP_026476357.1 or WP_026477069.1

35. Guanine phosphoribosyltransferase, EC 2.4.2.8
   Guanine + 5-Phospho-alpha-D-ribose 1-diphosphate → GMP + Diphosphate  (cytosol)
   Genes: WP_026475760.1 or WP_026476357.1 or WP_026477069.1

36. Guanylate kinase (GMP:ATP), EC 2.7.4.8
   ATP + GMP ⇌ ADP + GDP  (cytosol)
   Genes: WP_034327622.1

37. 5'-nucleotidase (GMP), EC 3.1.3.5
   GMP + H2O → Guanosine + Phosphate  (cytosol)
   Genes: WP_026477911.1 or WP_026478446.1

38. Guanosine kinase, EC 2.7.1.73
   ATP + Guanosine → ADP + GMP + H+  (cytosol)

39. Adenine deaminase, EC 3.5.4.2
   Adenine + H+ + H2O → Hypoxanthine + Ammonium  (cytosol)
   Genes: WP_026476212.1 or WP_051569131.1

40. Adenine phosphoribosyltransferase, EC 2.4.2.8
   Adenine + 5-Phospho-alpha-D-ribose 1-diphosphate → AMP + Diphosphate  (cytosol)
   Genes: WP_026475760.1

41. Purine-nucleoside phosphorylase (Adenosine), EC 2.4.2.1
   Adenosine + Phosphate ⇌ Adenine + Alpha-D-Ribose 1-phosphate  (cytosol)
   Genes: WP_026478357.1

42. Pyrimidine-nucleoside phosphorylase (uracil), EC 2.4.2.3
   Phosphate + Uridine ⇌ Alpha-D-Ribose 1-phosphate + Uracil  (cytosol)
   Genes: WP_026477941.1

43. Uracil phosphoribosyltransferase, EC 2.4.2.9
   5-Phospho-alpha-D-ribose 1-diphosphate + Uracil → Diphosphate + UMP  (cytosol)
   Genes: WP_026476424.1 or WP_026477363.1

44. 5'-nucleotidase (UMP), EC 3.1.3.5
   H2O + UMP → Phosphate + Uridine  (cytosol)
   Genes: WP_026477911.1 or WP_026478446.1 or WP_026478763.1

45. Uridine kinase  ATPUridine, EC 2.7.1.48
   ATP + Uridine → ADP + H+ + UMP  (cytosol)
   Genes: WP_026477725.1 or WP_026478510.1

46. UMP kinase, EC 2.7.4.4
   ATP + UMP ⇌ ADP + UDP  (cytosol)
   Genes: WP_026476034.1 or WP_026477894.1

47. Uridine kinase (GTP:Uridine), EC 2.7.1.48
   GTP + Uridine → GDP + H+ + UMP  (cytosol)
   Genes: WP_026477725.1 or WP_026478510.1

48. Thymidylate synthase, EC 2.1.1.45
   DUMP + 5,10-Methylenetetrahydrofolate → 7,8-Dihydrofolate + DTMP  (cytosol)
   Genes: WP_026478117.1

49. DTMP kinase, EC 2.7.4.9
   ATP + DTMP ⇌ ADP + DTDP  (cytosol)
   Genes: WP_026477248.1

50. Nucleoside-diphosphate kinase (ATP:dTDP), EC 2.7.4.6
   ATP + DTDP ⇌ ADP + DTTP  (cytosol)

51. Nucleoside triphosphate pyrophosphorylase (dttp), EC 3.6.1.19
   DTTP + H2O → DTMP + H+ + Diphosphate  (cytosol)
   Genes: WP_026477294.1

52. 5'-nucleotidase (dTMP), EC 3.1.3.89
   DTMP + H2O → Phosphate + Thymidine  (cytosol)
   Genes: WP_026477911.1 or WP_026478446.1 or WP_026478763.1 or WP_084281427.1

53. Thymidine kinase (ATP:thymidine), EC 2.7.1.21
   ATP + Thymidine → ADP + DTMP + H+  (cytosol)
   Genes: WP_026477341.1

54. Uridylate kinase (dUMP), EC 2.7.4.9
   ATP + DUMP ⇌ ADP + DUDP  (cytosol)
   Genes: WP_026476034.1 or WP_026477248.1 or WP_026477894.1

55. Nucleoside-diphosphate kinase (ATP:dUDP), EC 2.7.4.6
   ATP + DUDP ⇌ ADP + DUTP  (cytosol)

56. Diguanylate cyclase
   2 GTP → 2 Diphosphate + Cyclic diguanosine monophosphate  (cytosol)
   Genes: WP_026476176.1 or WP_026477407.1 or WP_026478228.1 or WP_026478994.1 or WP_034328917.1 or WP_051569367.1 or WP_051569416.1 or WP_084280999.1 or WP_084281451.1

57. GTP amine hydrolysis (spontaneous)
   GTP + H+ + H2O → Ammonium + XTP  (cytosol)
   Genes: none (spontaneous)

58. Nucleoside triphosphate pyrophosphorylase (xtp), EC 3.6.1.66
   H2O + XTP → H+ + Diphosphate + Xanthosine 5'-phosphate  (cytosol)
   Genes: WP_026478876.1

59. Linear diguanylate phosphodiesterase
   H2O + 5-Phosphoguanylyl(3->5)guanosine → 2 GMP + H+  (cytosol)

60. Nicotinate-nucleotide adenylyltransferase, EC 2.7.7.18
   ATP + H+ + Nicotinate D-ribonucleotide ⇌ Deamino-NAD+ + Diphosphate  (cytosol)
   Genes: WP_026475705.1

61. 5'-nucleotidase (CMP), EC 3.1.3.91
   CMP + H2O → Cytidine + Phosphate  (cytosol)
   Genes: WP_026477911.1 or WP_026478446.1

62. Cytidine deaminase, EC 3.5.4.5
   Cytidine + H+ + H2O → Ammonium + Uridine  (cytosol)
   Genes: WP_026476308.1 or WP_026478571.1

63. ATP:cytidine 5'-phosphotransferase, EC 2.7.1.48
   ATP + Cytidine → ADP + CMP + H+  (cytosol)
   Genes: WP_026478510.1

64. Cytidine kinase (GTP), EC 2.7.1.48
   Cytidine + GTP → CMP + GDP + H+  (cytosol)
   Genes: WP_026477725.1 or WP_026478510.1

65. 5'-nucleotidase (AMP), EC 3.1.3.5
   AMP + H2O → Adenosine + Phosphate  (cytosol)
   Genes: WP_026477911.1 or WP_026478446.1

66. Adenosine deaminase, EC 3.5.4.4
   Adenosine + H+ + H2O → Inosine + Ammonium  (cytosol)
   Genes: WP_026476137.1

67. Adenosine kinase, EC 2.7.1.74
   Adenosine + ATP → ADP + AMP + H+  (cytosol)
   Genes: WP_026477634.1 or WP_084281323.1

68. Nucleoside-triphosphatase (GTP), EC 3.6.5.6
   GTP + H2O → GDP + H+ + Phosphate  (cytosol)
   Genes: WP_026476446.1

69. Nucleoside triphosphate pyrophosphorylase (gtp), EC 3.6.1.8
   GTP + H2O → GMP + H+ + Diphosphate  (cytosol)
   Genes: WP_026477294.1 or WP_051569121.1 or WP_084281421.1

70. Nucleoside triphosphate pyrophosphorylase (atp), EC 3.6.1.8
   ATP + H2O → AMP + H+ + Diphosphate  (cytosol)
   Genes: WP_026477294.1

71. Nucleoside triphosphate pyrophosphorylase (utp), EC 3.6.1.8
   H2O + UTP → H+ + Diphosphate + UMP  (cytosol)
   Genes: WP_026477294.1

72. Ribonucleoside-diphosphate reductase (ADP), EC 1.17.4.1
   ADP + Reduced thioredoxin → DADP + H2O + Oxidized thioredoxin  (cytosol)
   Genes: WP_026477794.1

73. Deoxyadenylate kinase, EC 2.7.4.3
   ATP + DAMP ⇌ ADP + DADP  (cytosol)
   Genes: WP_026477259.1 or WP_026477634.1

74. Ribonucleoside-diphosphate reductase (GDP), EC 1.17.4.1
   GDP + Reduced thioredoxin → DGDP + H2O + Oxidized thioredoxin  (cytosol)
   Genes: WP_026477794.1

75. Deoxyguanylate kinase (dGMP:ATP), EC 2.7.4.8
   ATP + DGMP ⇌ ADP + DGDP  (cytosol)
   Genes: WP_034327622.1

76. Ribonucleoside-diphosphate reductase (UDP), EC 1.17.4.1
   Reduced thioredoxin + UDP → DUDP + H2O + Oxidized thioredoxin  (cytosol)
   Genes: WP_026477794.1

77. Ribonucleoside triphosphate reductase  ATP, EC 1.17.4.2
   ATP + Reduced thioredoxin → DATP + H2O + Oxidized thioredoxin  (cytosol)
   Genes: WP_051569203.1

78. DATP amine hydrolysis (spontaneous)
   DATP + H+ + H2O → DITP + Ammonium  (cytosol)
   Genes: none (spontaneous)

79. Nucleoside triphosphate pyrophosphorylase (ditp), EC 3.6.1.66
   DITP + H2O → DIMP + H+ + Diphosphate  (cytosol)
   Genes: WP_026477294.1 or WP_026478876.1

80. 5'-nucleotidase (dIMP)
   DIMP + H2O → Deoxyinosine + Phosphate  (cytosol)
   Genes: WP_084281427.1

81. Nucleoside triphosphate pyrophosphorylase (datp), EC 3.6.1.19
   DATP + H2O → DAMP + H+ + Diphosphate  (cytosol)
   Genes: WP_026477294.1

82. 5'-nucleotidase (dAMP), EC 3.1.3.89
   DAMP + H2O → Deoxyadenosine + Phosphate  (cytosol)
   Genes: WP_026477911.1 or WP_026478446.1 or WP_084281427.1

83. Deoxyadenosine deaminase, EC 3.5.4.4
   Deoxyadenosine + H+ + H2O → Deoxyinosine + Ammonium  (cytosol)
   Genes: WP_026476137.1

84. Ribonucleoside triphosphate reductase  GTP, EC 1.17.4.2
   GTP + Reduced thioredoxin → DGTP + H2O + Oxidized thioredoxin  (cytosol)
   Genes: WP_051569203.1

85. Nucleoside triphosphate pyrophosphorylase (dgtp), EC 3.6.1.19
   DGTP + H2O → DGMP + H+ + Diphosphate  (cytosol)
   Genes: WP_026477294.1 or WP_051569121.1 or WP_084281421.1

86. 5'-nucleotidase (dGMP), EC 3.1.3.89
   DGMP + H2O → Deoxyguanosine + Phosphate  (cytosol)
   Genes: WP_026477911.1 or WP_026478446.1 or WP_084281427.1

87. Nucleoside triphosphate tripolyhydrolase, EC 3.1.5.1
   DGTP + H2O → Deoxyguanosine + Inorganic triphosphate  (cytosol)
   Genes: WP_026476326.1

88. Ribonucleoside triphosphate reductase  UTP, EC 1.17.4.2
   Reduced thioredoxin + UTP → DUTP + H2O + Oxidized thioredoxin  (cytosol)
   Genes: WP_051569203.1

Genes: WP_026476137.1, WP_026476212.1, WP_051569131.1, WP_026477634.1, WP_084281323.1, WP_034327396.1, WP_051569121.1, WP_026475760.1, WP_026477006.1, WP_026476308.1, WP_026478571.1, WP_026478510.1, WP_026477725.1, WP_026477894.1, WP_026477259.1, WP_034327622.1, WP_026476176.1, WP_026477407.1, WP_026478228.1, WP_026478994.1, WP_034328917.1, WP_051569367.1, WP_051569416.1, WP_084280999.1, WP_084281451.1, WP_026477248.1, WP_026477341.1, WP_026477941.1, WP_026478357.1, WP_026476357.1, WP_026477069.1, WP_026476721.1, WP_051569105.1, WP_051569191.1, WP_026477882.1, WP_026477883.1, WP_026477884.1, WP_026475705.1, WP_026477911.1, WP_026478446.1, WP_026478763.1, WP_084281427.1, WP_026476446.1, WP_026477294.1, WP_084281421.1, WP_026478876.1, WP_026476326.1, WP_026477794.1, WP_051569203.1, WP_026478117.1, WP_026476034.1, WP_026476424.1, WP_026477363.1, WP_026478541.1